Erysipelatoclostridium_2 (cgj-tang/MAMBO_MCMC_run): Valine, leucine and isoleucine biosynthesis
Organism: an organism or community that the file does not name
9 reactions and 7 genes.
The model file names no subsystems; reactions are grouped by the subsystem or pathway that their identifiers have in BiGG, VMH, KEGG or MetaCyc, so a group may be only a fragment of its pathway.

1. 3-Carboxy-3-hydroxy-4-methylpentanoate 3-methyl-2-oxobutanoate-lyase, EC 2.3.3.13, 4.1.3.12
   H2O + Acetyl-CoA + 3-Methyl-2-oxobutanoate -> CoA + H+ + 2-Isopropylmalate  (cytosol_0)
   Genes: kb|g.1526.peg.2779

2. 2-Isopropylmalate hydro-lyase, EC 4.2.1.33
   2-Isopropylmalate <-> H2O + 2-Isopropylmaleate  (cytosol_0)
   Genes: (kb|g.1526.peg.2175) or (kb|g.1526.peg.2395)

3. 3-Isopropylmalate hydro-lyase, EC 4.2.1.33
   3-Isopropylmalate <-> H2O + 2-Isopropylmaleate  (cytosol_0)
   Genes: (kb|g.1526.peg.2395) and (kb|g.1526.peg.2175)

4. 2 3 Dihydroxy 3 methylpentanoate hydro lyase, EC 4.2.1.9
   2,3-Dihydroxy-3-methylvalerate -> H2O + 3MOP  (cytosol_0)
   Genes: (kb|g.1526.peg.1278) or (kb|g.1526.peg.2252)

5. 3-Isopropylmalate:NAD+ oxidoreductase, EC 1.1.1.85
   NAD + 3-Isopropylmalate <-> NADH + H+ + 2-isopropyl-3-oxosuccinate  (cytosol_0)
   Genes: kb|g.1526.peg.2621

6. 2-Oxo-4-methyl-3-carboxypentanoate decarboxylation
   H+ + 2-isopropyl-3-oxosuccinate -> CO2 + 4MOP  (cytosol_0)
   Genes: unknown gene

7. 2 3 Dihydroxy 3 methylpentanoate NADP oxidoreductase, EC 1.1.1.86
   NADP + 2,3-Dihydroxy-3-methylvalerate <-> NADPH + H+ + (R)-3-Hydroxy-3-methyl-2-oxopentanoate  (cytosol_0)
   Genes: kb|g.1526.peg.2567

8. (S)-2-Aceto-2-hydroxybutanoate:NADP+ oxidoreductase (isomerizing), EC 1.1.1.86, 5.4.99.3
   2-Aceto-2-hydroxybutanoate <-> (R)-3-Hydroxy-3-methyl-2-oxopentanoate  (cytosol_0)
   Genes: kb|g.1526.peg.2567

9. 2 3 Dihydroxy 3 methylbutanoate NADP oxidoreductase, EC 1.1.1.86
   NADP + 2,3-Dihydroxy-isovalerate <-> NADPH + H+ + 2-Oxo-3-hydroxyisovalerate  (cytosol_0)
   Genes: kb|g.1526.peg.2567